Pathway: Metabolic pathways - Prochlorococcus marinus MIT 9312 (part 4 of 6)
KEGG pathway pmi01100
Organism: Prochlorococcus marinus MIT 9312 (Prokaryotes > Bacteria > Cyanobacteriota > Prochlorococcus)
Derived from the reference map by orthology, which does not show that the pathway is active here.

[De novo pyrimidine biosynthesis, glutamine (+ PRPP) => UMP (module M00051, partly present)]
1) L-Glutamine <=> Carbamoyl phosphate. 2 ATP + L-Glutamine + HCO3- + H2O <=> 2 ADP + Orthophosphate + L-Glutamate + Carbamoyl phosphate (R00575, EC 6.3.5.5). Catalysed by carbamoyl-phosphate synthase large subunit: PMT9312_0975; carbamoyl-phosphate synthase small subunit: PMT9312_0848.
2) Carbamoyl phosphate <=> N-Carbamoyl-L-aspartate. Carbamoyl phosphate + L-Aspartate <=> Orthophosphate + N-Carbamoyl-L-aspartate (R01397, EC 2.1.3.2). Catalysed by aspartate carbamoyltransferase catalytic subunit: PMT9312_0235.
3) N-Carbamoyl-L-aspartate <=> (S)-Dihydroorotate. (S)-Dihydroorotate + H2O <=> N-Carbamoyl-L-aspartate (R01993, EC 3.5.2.3). Catalysed by dihydroorotase: PMT9312_0569.
4) (S)-Dihydroorotate <=> Orotate. (S)-Dihydroorotate + Quinone <=> Orotate + Hydroquinone (R01868, EC 1.3.5.2). Catalysed by dihydroorotate dehydrogenase: PMT9312_0201.
5) Orotate + 5-Phospho-alpha-D-ribose 1-diphosphate <=> Orotidine 5'-phosphate. Orotidine 5'-phosphate + Diphosphate <=> Orotate + 5-Phospho-alpha-D-ribose 1-diphosphate (R01870, EC 2.4.2.10). Catalysed by orotate phosphoribosyltransferase: PMT9312_0277.
6) Orotidine 5'-phosphate <=> UMP. Orotidine 5'-phosphate <=> UMP + CO2 (R00965, EC 4.1.1.23). Catalysed by orotidine-5'-phosphate decarboxylase: PMT9312_1426.

[Thiamine biosynthesis, prokaryotes, AIR (+ DXP/glycine) => TMP/TPP (module M00895, partly present)]
1) Sulfur-carrier protein <=> Adenylyl-[sulfur-carrier protein]. Reaction R07459. No gene is listed for this step.
2) Adenylyl-[sulfur-carrier protein] <=> Thiocarboxy-[sulfur-carrier protein]. Reaction R07461. No gene is listed for this step.
3) New starting compound: Glycine <=> Iminoglycine. Glycine + Oxygen <=> Iminoglycine + Hydrogen peroxide (R07463, EC 1.4.3.19). Catalysed by glycine oxidase: PMT9312_0048.
4) 1-Deoxy-D-xylulose 5-phosphate + Iminoglycine + Thiocarboxy-[sulfur-carrier protein] <=> 2-[(2R,5Z)-2-Carboxy-4-methylthiazol-5(2H)-ylidene]ethyl phosphate. 1-Deoxy-D-xylulose 5-phosphate + Iminoglycine + Thiocarboxy-[sulfur-carrier protein] <=> 2-[(2R,5Z)-2-Carboxy-4-methylthiazol-5(2H)-ylidene]ethyl phosphate + Sulfur-carrier protein + 2 H2O (R10247, EC 2.8.1.10). Catalysed by thiazole synthase: PMT9312_1756.
5) 2-[(2R,5Z)-2-Carboxy-4-methylthiazol-5(2H)-ylidene]ethyl phosphate <=> 2-(2-Carboxy-4-methylthiazol-5-yl)ethyl phosphate. Reaction R09977. No gene is listed for this step.
6) New starting compound: Aminoimidazole ribotide <=> 4-Amino-2-methyl-5-(phosphooxymethyl)pyrimidine. Aminoimidazole ribotide + S-Adenosyl-L-methionine <=> 4-Amino-2-methyl-5-(phosphooxymethyl)pyrimidine + 5'-Deoxyadenosine + L-Methionine + Formate + CO (R03472, EC 4.1.99.17). Catalysed by phosphomethylpyrimidine synthase: PMT9312_1704.
7) 4-Amino-2-methyl-5-(phosphooxymethyl)pyrimidine <=> 4-Amino-5-hydroxymethyl-2-methylpyrimidine diphosphate. ATP + 4-Amino-2-methyl-5-(phosphooxymethyl)pyrimidine <=> ADP + 4-Amino-5-hydroxymethyl-2-methylpyrimidine diphosphate (R04509, EC 2.7.4.7). Catalysed by hydroxymethylpyrimidine/phosphomethylpyrimidine kinase: PMT9312_0362.
8) 4-Amino-5-hydroxymethyl-2-methylpyrimidine diphosphate + 2-(2-Carboxy-4-methylthiazol-5-yl)ethyl phosphate <=> Thiamin monophosphate. 4-Amino-5-hydroxymethyl-2-methylpyrimidine diphosphate + 2-(2-Carboxy-4-methylthiazol-5-yl)ethyl phosphate <=> Thiamin monophosphate + Diphosphate + CO2 (R10712, EC 2.5.1.3). Catalysed by thiamine-phosphate pyrophosphorylase: PMT9312_1368.
9) Thiamin monophosphate <=> Thiamin diphosphate. ATP + Thiamin monophosphate <=> ADP + Thiamin diphosphate (R00617, EC 2.7.4.16). Catalysed by thiamine-monophosphate kinase: PMT9312_0024.

[Methylcitrate cycle (module M00982, partly present)]
1) Oxaloacetate + Propanoyl-CoA <=> 2-Methylcitrate. 2-Methylcitrate + CoA <=> Propanoyl-CoA + Oxaloacetate + H2O (R00931, EC 2.3.3.5). Catalysed by 2-methylcitrate synthase: PMT9312_0163.
2) 2-Methylcitrate <=> 2-Methyl-trans-aconitate. Reaction R11263. No gene is listed for this step.
3) 2-Methyl-trans-aconitate <=> (Z)-But-2-ene-1,2,3-tricarboxylate. Reaction R11264. No gene is listed for this step.
4) (Z)-But-2-ene-1,2,3-tricarboxylate <=> (2S,3R)-3-Hydroxybutane-1,2,3-tricarboxylate. (2S,3R)-3-Hydroxybutane-1,2,3-tricarboxylate <=> (Z)-But-2-ene-1,2,3-tricarboxylate + H2O (R04425, EC 4.2.1.99). Catalysed by aconitate hydratase 2 / 2-methylisocitrate dehydratase: PMT9312_1793.
5) (2S,3R)-3-Hydroxybutane-1,2,3-tricarboxylate <=> Succinate. Reaction R00409. No gene is listed for this step.
6) Succinate <=> Fumarate. Reaction R02164 (PMT9312_1354), as in step 8 of module M00009.
7) Fumarate <=> (S)-Malate. Reaction R01082 (PMT9312_1559), as in step 9 of module M00009.
8) (S)-Malate <=> Oxaloacetate. Reaction R00361 (PMT9312_0415), as in step 10 of module M00009.

[Deoxyribonucleotide biosynthesis, ADP/GDP/CDP/UDP => dATP/dGTP/dCTP/dUTP (module M00053, partly present)]
1) ADP <=> dADP. Reaction R02017. No gene is listed for this step.
2) dADP <=> dATP. ATP + dADP <=> ADP + dATP (R01137, EC 2.7.4.6). Catalysed by nucleoside-diphosphate kinase: PMT9312_0047.
3) New starting compound: GDP <=> dGDP. Reaction R02019. No gene is listed for this step.
4) dGDP <=> dGTP. ATP + dGDP <=> ADP + dGTP (R01857, EC 2.7.4.6). Catalysed by nucleoside-diphosphate kinase: PMT9312_0047.
5) New starting compound: CDP <=> dCDP. Reaction R02024. No gene is listed for this step.
6) dCDP <=> dCTP. ATP + dCDP <=> ADP + dCTP (R02326, EC 2.7.4.6). Catalysed by nucleoside-diphosphate kinase: PMT9312_0047.
7) New starting compound: UDP <=> dUDP. Reaction R02018. No gene is listed for this step.
8) dUDP <=> dUTP. ATP + dUDP <=> ADP + dUTP (R02331, EC 2.7.4.6). Catalysed by nucleoside-diphosphate kinase: PMT9312_0047.

[Pyridoxal phosphate biosynthesis, erythrose-4P => pyridoxal-P (module M00124, partly present)]
1) D-Erythrose 4-phosphate <=> 4-Phospho-D-erythronate. Reaction R01825. No gene is listed for this step.
2) 4-Phospho-D-erythronate <=> 2-Oxo-3-hydroxy-4-phosphobutanoate. Reaction R04210. No gene is listed for this step.
3) 2-Oxo-3-hydroxy-4-phosphobutanoate <=> O-Phospho-4-hydroxy-L-threonine. Reaction R05085. No gene is listed for this step.
4) O-Phospho-4-hydroxy-L-threonine <=> 2-Amino-3-oxo-4-phosphonooxybutyrate. O-Phospho-4-hydroxy-L-threonine + NAD+ <=> 2-Amino-3-oxo-4-phosphonooxybutyrate + NADH + H+ (R05681, EC 1.1.1.262). Catalysed by 4-hydroxythreonine-4-phosphate dehydrogenase: PMT9312_0028.
5) 2-Amino-3-oxo-4-phosphonooxybutyrate <=> 3-Amino-2-oxopropyl phosphate. 2-Amino-3-oxo-4-phosphonooxybutyrate <=> 3-Amino-2-oxopropyl phosphate + CO2 (R07406, EC 1.1.1.262). Catalysed by 4-hydroxythreonine-4-phosphate dehydrogenase: PMT9312_0028.
6) 3-Amino-2-oxopropyl phosphate <=> Pyridoxine phosphate. 3-Amino-2-oxopropyl phosphate + 1-Deoxy-D-xylulose 5-phosphate <=> Pyridoxine phosphate + Orthophosphate + 2 H2O (R05838, EC 2.6.99.2). Catalysed by pyridoxine 5-phosphate synthase: PMT9312_1118.
7) Pyridoxine phosphate <=> Pyridoxal phosphate. Pyridoxine phosphate + Oxygen <=> Hydrogen peroxide + Pyridoxal phosphate (R00278, EC 1.4.3.5). Catalysed by pyridoxamine 5'-phosphate oxidase: PMT9312_1456.

[Pyrimidine deoxyribonucleotide biosynthesis, UDP => dTTP (module M00938, partly present)]
1) UDP <=> dUDP. Reaction R02018. No gene is listed for this step.
2) dUDP <=> dUTP. Reaction R02331 (PMT9312_0047), as in step 8 of module M00053.
3) dUTP <=> dUMP. Reaction R02100. No gene is listed for this step.
4) dUMP <=> dTMP. 5,10-Methylenetetrahydrofolate + dUMP + NADPH + H+ <=> Tetrahydrofolate + dTMP + NADP+ (R06613, EC 2.1.1.148). Catalysed by thymidylate synthase (FAD): PMT9312_0245.
5) dTMP <=> dTDP. ATP + dTMP <=> ADP + dTDP (R02094, EC 2.7.4.9). Catalysed by dTMP kinase: PMT9312_0132.
6) dTDP <=> dTTP. ATP + dTDP <=> ADP + dTTP (R02093, EC 2.7.4.6). Catalysed by nucleoside-diphosphate kinase: PMT9312_0047.

[Adenine ribonucleotide degradation, AMP => Urate (module M00958, partly present)]
1) AMP <=> IMP. Reaction R00181. No gene is listed for this step.
2) IMP <=> Inosine. IMP + H2O <=> Inosine + Orthophosphate (R01126, EC 3.1.3.5). Catalysed by 5'/3'-nucleotidase: PMT9312_1365.
3) From the substrate of step 1: AMP <=> Adenosine. AMP + H2O <=> Adenosine + Orthophosphate (R00183, EC 3.1.3.5). Catalysed by 5'/3'-nucleotidase: PMT9312_1365.
4) Adenosine <=> Inosine. Adenosine + H2O <=> Inosine + Ammonia (R01560, EC 3.5.4.4). Catalysed by purine-nucleoside/S-methyl-5'-thioadenosine phosphorylase / adenosine deaminase: PMT9312_0528.
5) Inosine <=> Hypoxanthine. Inosine + Orthophosphate <=> Hypoxanthine + alpha-D-Ribose 1-phosphate (R01863, EC 2.4.2.1). Catalysed by purine-nucleoside/S-methyl-5'-thioadenosine phosphorylase / adenosine deaminase: PMT9312_0528.
6) Hypoxanthine <=> Xanthine. Reaction R01768 or R01769. No gene is listed for this step.
7) Xanthine <=> Urate. Reaction R02103 or R02107. No gene is listed for this step.

[Phenylalanine biosynthesis, chorismate => phenylpyruvate => phenylalanine (module M00024, partly present)]
1) Chorismate <=> Prephenate (R01715, EC 5.4.99.5). Catalysed by chorismate mutase: PMT9312_1282.
2) Prephenate <=> Phenylpyruvate. Prephenate <=> Phenylpyruvate + H2O + CO2 (R01373, EC 4.2.1.51). Catalysed by prephenate dehydratase: PMT9312_1596.
3) Phenylpyruvate <=> L-Phenylalanine. L-Phenylalanine + 2-Oxoglutarate <=> Phenylpyruvate + L-Glutamate (R00694, EC 2.6.1.1, 2.6.1.9). Catalysed by aspartate aminotransferase: PMT9312_0674; histidinol-phosphate aminotransferase: PMT9312_0188.

[C10-C20 isoprenoid biosynthesis, bacteria (module M00364, partly present)]
1) Dimethylallyl diphosphate + Isopentenyl diphosphate <=> Geranyl diphosphate. Dimethylallyl diphosphate + Isopentenyl diphosphate <=> Diphosphate + Geranyl diphosphate (R01658, EC 2.5.1.1). Catalysed by geranylgeranyl diphosphate synthase, type II: PMT9312_1081.
2) Geranyl diphosphate + Isopentenyl diphosphate <=> trans,trans-Farnesyl diphosphate. Geranyl diphosphate + Isopentenyl diphosphate <=> Diphosphate + trans,trans-Farnesyl diphosphate (R02003, EC 2.5.1.10). Catalysed by geranylgeranyl diphosphate synthase, type II: PMT9312_1081.
3) trans,trans-Farnesyl diphosphate + Isopentenyl diphosphate <=> Geranylgeranyl diphosphate. trans,trans-Farnesyl diphosphate + Isopentenyl diphosphate <=> Diphosphate + Geranylgeranyl diphosphate (R02061, EC 2.5.1.29). Catalysed by geranylgeranyl diphosphate synthase, type II: PMT9312_1081.

[Methionine degradation (module M00035, partly present)]
1) L-Methionine <=> S-Adenosyl-L-methionine. Orthophosphate + Diphosphate + S-Adenosyl-L-methionine <=> ATP + L-Methionine + H2O (R00177, EC 2.5.1.6). Catalysed by S-adenosylmethionine synthetase: PMT9312_0317.
2) S-Adenosyl-L-methionine <=> S-Adenosyl-L-homocysteine. S-Adenosyl-L-methionine + DNA cytosine <=> S-Adenosyl-L-homocysteine + 5-Methylcytosine in DNA (R04858, EC 2.1.1.37). Catalysed by DNA (cytosine-5)-methyltransferase 1: PMT9312_0378.
3) S-Adenosyl-L-homocysteine <=> L-Homocysteine. S-Adenosyl-L-homocysteine + H2O <=> Adenosine + L-Homocysteine (R00192, EC 3.13.2.1). Catalysed by adenosylhomocysteinase: PMT9312_1718.
4) L-Serine + L-Homocysteine <=> L-Cystathionine. Reaction R01290. No gene is listed for this step.

[C1-unit interconversion, prokaryotes (module M00140, partly present)]
1) Tetrahydrofolate <=> 5,10-Methylenetetrahydrofolate. Reaction R00945 (PMT9312_0260), as in step 6 of module M00532.
2) 5,10-Methylenetetrahydrofolate <=> 5,10-Methenyltetrahydrofolate. 5,10-Methylenetetrahydrofolate + NADP+ <=> 5,10-Methenyltetrahydrofolate + NADPH (R01220, EC 1.5.1.5). Catalysed by methylenetetrahydrofolate dehydrogenase (NADP+) / methenyltetrahydrofolate cyclohydrolase: PMT9312_1080.
3) 5,10-Methenyltetrahydrofolate <=> 10-Formyltetrahydrofolate. 5,10-Methenyltetrahydrofolate + H2O <=> 10-Formyltetrahydrofolate + H+ (R01655, EC 3.5.4.9). Catalysed by methylenetetrahydrofolate dehydrogenase (NADP+) / methenyltetrahydrofolate cyclohydrolase: PMT9312_1080.
4) 10-Formyltetrahydrofolate <=> Tetrahydrofolate. Reaction R00943. No gene is listed for this step.

[Pantothenate biosynthesis, valine/L-aspartate => pantothenate (module M00119, partly present)]
1) L-Valine <=> 3-Methyl-2-oxobutanoic acid. Reaction R01214 (PMT9312_0922, PMT9312_1786), as in step 5 of module M00019.
2) 3-Methyl-2-oxobutanoic acid <=> 2-Dehydropantoate. 5,10-Methylenetetrahydrofolate + 3-Methyl-2-oxobutanoic acid + H2O <=> Tetrahydrofolate + 2-Dehydropantoate (R01226, EC 2.1.2.11). Catalysed by 3-methyl-2-oxobutanoate hydroxymethyltransferase: PMT9312_1406.
3) 2-Dehydropantoate <=> (R)-Pantoate. Reaction R02472. No gene is listed for this step.
4) New starting compound: L-Aspartate <=> beta-Alanine. Reaction R00489. No gene is listed for this step.
5) (R)-Pantoate + beta-Alanine <=> Pantothenate. ATP + (R)-Pantoate + beta-Alanine <=> AMP + Diphosphate + Pantothenate (R02473, EC 6.3.2.1). Catalysed by pantoate ligase / CMP/dCMP kinase: PMT9312_1682.

[Isoleucine biosynthesis, pyruvate => 2-oxobutanoate (module M00535, partly present)]
1) Pyruvate <=> (R)-2-Methylmalate. Reaction R07399. No gene is listed for this step.
2) (R)-2-Methylmalate <=> 2-Methylmaleate. (R)-2-Methylmalate <=> 2-Methylmaleate + H2O (R03896, EC 4.2.1.35). Catalysed by 3-isopropylmalate/(R)-2-methylmalate dehydratase large subunit: PMT9312_0258; 3-isopropylmalate/(R)-2-methylmalate dehydratase small subunit: PMT9312_0257.
3) 2-Methylmaleate <=> D-erythro-3-Methylmalate. 2-Methylmaleate + H2O <=> D-erythro-3-Methylmalate (R03898, EC 4.2.1.35). Catalysed by 3-isopropylmalate/(R)-2-methylmalate dehydratase large subunit: PMT9312_0258; 3-isopropylmalate/(R)-2-methylmalate dehydratase small subunit: PMT9312_0257.
4) D-erythro-3-Methylmalate <=> 2-Oxobutanoate. 2-Oxobutanoate + CO2 + NADH + H+ <=> D-erythro-3-Methylmalate + NAD+ (R00994, EC 1.1.1.85). Catalysed by 3-isopropylmalate dehydrogenase: PMT9312_0794.

[Thiamine salvage pathway, HMP/HET => TMP (module M00899, partly present)]
1) 5-(2-Hydroxyethyl)-4-methylthiazole <=> 4-Methyl-5-(2-phosphooxyethyl)thiazole. Reaction R04448. No gene is listed for this step.
2) New starting compound: 4-Amino-5-hydroxymethyl-2-methylpyrimidine <=> 4-Amino-2-methyl-5-(phosphooxymethyl)pyrimidine. ATP + 4-Amino-5-hydroxymethyl-2-methylpyrimidine <=> ADP + 4-Amino-2-methyl-5-(phosphooxymethyl)pyrimidine (R03471, EC 2.7.1.49). Catalysed by hydroxymethylpyrimidine/phosphomethylpyrimidine kinase: PMT9312_0362.
3) 4-Amino-2-methyl-5-(phosphooxymethyl)pyrimidine <=> 4-Amino-5-hydroxymethyl-2-methylpyrimidine diphosphate. Reaction R04509 (PMT9312_0362), as in step 7 of module M00895.
4) 4-Amino-5-hydroxymethyl-2-methylpyrimidine diphosphate + 4-Methyl-5-(2-phosphooxyethyl)thiazole <=> Thiamin monophosphate. 4-Amino-5-hydroxymethyl-2-methylpyrimidine diphosphate + 4-Methyl-5-(2-phosphooxyethyl)thiazole <=> Diphosphate + Thiamin monophosphate (R03223, EC 2.5.1.3). Catalysed by thiamine-phosphate pyrophosphorylase: PMT9312_1368.

[UDP-ManNAc3NAcA biosynthesis, UDP-GlcNAc => UDP-ManNAc3NAcA (module M01035, partly present)]
1) UDP-N-acetyl-alpha-D-glucosamine <=> UDP-N-acetyl-2-amino-2-deoxy-D-glucuronate. UDP-N-acetyl-alpha-D-glucosamine + 2 NAD+ + H2O <=> UDP-N-acetyl-2-amino-2-deoxy-D-glucuronate + 2 NADH + 2 H+ (R00421, EC 1.1.1.136). Catalysed by UDP-N-acetyl-D-glucosamine dehydrogenase: PMT9312_1299.
2) UDP-N-acetyl-2-amino-2-deoxy-D-glucuronate <=> UDP-2-acetamido-2-deoxy-alpha-D-ribo-hex-3-uluronate. UDP-N-acetyl-2-amino-2-deoxy-D-glucuronate + NAD+ <=> UDP-2-acetamido-2-deoxy-alpha-D-ribo-hex-3-uluronate + NADH + H+ (R10140, EC 1.1.1.335). Catalysed by UDP-N-acetyl-2-amino-2-deoxyglucuronate dehydrogenase: PMT9312_1300.
3) UDP-2-acetamido-2-deoxy-alpha-D-ribo-hex-3-uluronate <=> UDP-2-acetamido-3-amino-2,3-dideoxy-alpha-D-glucuronate. Reaction R10141. No gene is listed for this step.
4) UDP-2-acetamido-3-amino-2,3-dideoxy-alpha-D-glucuronate <=> UDP-2,3-diacetamido-2,3-dideoxy-alpha-D-glucuronate. Acetyl-CoA + UDP-2-acetamido-3-amino-2,3-dideoxy-alpha-D-glucuronate <=> CoA + UDP-2,3-diacetamido-2,3-dideoxy-alpha-D-glucuronate (R10100, EC 2.3.1.201). Catalysed by UDP-2-acetamido-3-amino-2,3-dideoxy-glucuronate N-acetyltransferase: PMT9312_1298.
5) UDP-2,3-diacetamido-2,3-dideoxy-alpha-D-glucuronate <=> UDP-2,3-diacetamido-2,3-dideoxy-alpha-D-mannuronate. Reaction R09600. No gene is listed for this step.

[Acylglycerol degradation (module M00098, partly present)]
1) Triacylglycerol <=> 1,2-Diacyl-sn-glycerol. Triacylglycerol + H2O <=> 1,2-Diacyl-sn-glycerol + Fatty acid (R02250, EC 3.1.1.3). Catalysed by triacylglycerol lipase: PMT9312_0592.
2) 1,2-Diacyl-sn-glycerol <=> 1-Acylglycerol. 1,2-Diacyl-sn-glycerol + H2O <=> 1-Acylglycerol + Fatty acid (R02687, EC 3.1.1.3). Catalysed by triacylglycerol lipase: PMT9312_0592.
3) 1-Acylglycerol <=> Glycerol. Reaction R01351. No gene is listed for this step.

[Glycogen degradation, glycogen => glucose-6P (module M00855, partly present)]
1) Starch <=> D-Glucose 1-phosphate. Starch + Orthophosphate <=> Amylose + D-Glucose 1-phosphate (R02111, EC 2.4.1.1). Catalysed by glycogen phosphorylase: PMT9312_1693; 4-alpha-glucanotransferase: PMT9312_1092.
2) D-Glucose 1-phosphate <=> D-Glucose 6-phosphate (R08639, EC 5.4.2.2). Catalysed by phosphoglucomutase: PMT9312_0079.

[Guanine ribonucleotide degradation, GMP => Urate (module M00959, partly present)]
1) GMP <=> Guanosine. GMP + H2O <=> Guanosine + Orthophosphate (R01227, EC 3.1.3.5). Catalysed by 5'/3'-nucleotidase: PMT9312_1365.
2) Guanosine <=> Guanine. Guanosine + Orthophosphate <=> Guanine + alpha-D-Ribose 1-phosphate (R02147, EC 2.4.2.1). Catalysed by purine-nucleoside/S-methyl-5'-thioadenosine phosphorylase / adenosine deaminase: PMT9312_0528.
3) Guanine <=> Xanthine. Reaction R01676. No gene is listed for this step.
4) Xanthine <=> Urate. Reaction R02103 or R02107. No gene is listed for this step.

[GDP-DDmanHep biosynthesis, sedoheptulose-7P => GDP-DDmanHep (module M01028, partly present)]
1) Sedoheptulose 7-phosphate <=> D-glycero-alpha-D-manno-Heptose 7-phosphate (R09769, EC 5.3.1.28). Catalysed by D-sedoheptulose 7-phosphate isomerase: PMT9312_1337, PMT9312_1347.
2) D-glycero-alpha-D-manno-Heptose 7-phosphate <=> D-glycero-alpha-D-manno-Heptose 1,7-bisphosphate. D-glycero-alpha-D-manno-Heptose 7-phosphate + ATP <=> D-glycero-alpha-D-manno-Heptose 1,7-bisphosphate + ADP (R09770, EC 2.7.1.168). Catalysed by D-glycero-alpha-D-manno-heptose-7-phosphate kinase: PMT9312_1336.
3) D-glycero-alpha-D-manno-Heptose 1,7-bisphosphate <=> D-glycero-alpha-D-manno-Heptose 1-phosphate. Reaction R09771. No gene is listed for this step.
4) D-glycero-alpha-D-manno-Heptose 1-phosphate <=> GDP-D-glycero-alpha-D-manno-heptose. Reaction R09772. No gene is listed for this step.

[Further reactions]
  Phosphoenolpyruvate <=> Oxaloacetate. Orthophosphate + Oxaloacetate <=> H2O + Phosphoenolpyruvate + CO2 (R00345, EC 4.1.1.31). Catalysed by phosphoenolpyruvate carboxylase: PMT9312_1667.
  5'-Methylthioadenosine <=> S-Methyl-5-thio-D-ribose 1-phosphate. 5'-Methylthioadenosine + Orthophosphate <=> Adenine + S-Methyl-5-thio-D-ribose 1-phosphate (R01402, EC 2.4.2.28). Catalysed by 5'-methylthioadenosine phosphorylase: PMT9312_0303; purine-nucleoside/S-methyl-5'-thioadenosine phosphorylase / adenosine deaminase: PMT9312_0528.
  2-Methyl-6-phytylquinol <=> 2,3-Dimethyl-5-phytylquinol. 2-Methyl-6-phytylquinol + S-Adenosyl-L-methionine <=> 2,3-Dimethyl-5-phytylquinol + S-Adenosyl-L-homocysteine (R07501, EC 2.1.1.295). Catalysed by MPBQ/MSBQ methyltransferase: PMT9312_1597.
  6-Geranylgeranyl-2-methylbenzene-1,4-diol <=> 6-Geranylgeranyl-2,3-dimethylbenzene-1,4-diol. S-Adenosyl-L-methionine + 6-Geranylgeranyl-2-methylbenzene-1,4-diol <=> S-Adenosyl-L-homocysteine + 6-Geranylgeranyl-2,3-dimethylbenzene-1,4-diol (R10710, EC 2.1.1.295). Catalysed by MPBQ/MSBQ methyltransferase: PMT9312_1597.
  UDP-N-acetyl-alpha-D-glucosamine <=> UDP-3-O-(3-hydroxytetradecanoyl)-N-acetylglucosamine. (3R)-3-Hydroxytetradecanoyl-[acyl-carrier protein] + UDP-N-acetyl-alpha-D-glucosamine <=> Acyl-carrier protein + UDP-3-O-(3-hydroxytetradecanoyl)-N-acetylglucosamine (R04567, EC 2.3.1.129). Catalysed by UDP-N-acetylglucosamine acyltransferase: PMT9312_1433.
  UDP-3-O-(3-hydroxytetradecanoyl)-N-acetylglucosamine <=> UDP-3-O-(3-hydroxytetradecanoyl)-D-glucosamine. UDP-3-O-(3-hydroxytetradecanoyl)-N-acetylglucosamine + H2O <=> UDP-3-O-(3-hydroxytetradecanoyl)-D-glucosamine + Acetate (R04587, EC 3.5.1.108). Catalysed by UDP-3-O-[3-hydroxymyristoyl] N-acetylglucosamine deacetylase: PMT9312_1435.
  UDP-3-O-(3-hydroxytetradecanoyl)-D-glucosamine <=> UDP-2,3-bis(3-hydroxytetradecanoyl)glucosamine. UDP-3-O-(3-hydroxytetradecanoyl)-D-glucosamine + (3R)-3-Hydroxytetradecanoyl-[acyl-carrier protein] <=> UDP-2,3-bis(3-hydroxytetradecanoyl)glucosamine + Acyl-carrier protein (R04550, EC 2.3.1.191). Catalysed by UDP-3-O-[3-hydroxymyristoyl] glucosamine N-acyltransferase: PMT9312_0795.
  UDP-2,3-bis(3-hydroxytetradecanoyl)glucosamine + Lipid X <=> Lipid A disaccharide. UDP-2,3-bis(3-hydroxytetradecanoyl)glucosamine + Lipid X <=> UDP + Lipid A disaccharide (R04606, EC 2.4.1.182). Catalysed by lipid-A-disaccharide synthase: PMT9312_1432.
  Chorismate <=> 4-Hydroxybenzoate. 4-Hydroxybenzoate + Pyruvate <=> Chorismate (R01302, EC 4.1.3.40). Catalysed by chorismate lyase: PMT9312_1768.
  4-Hydroxybenzoate + all-trans-Polyprenyl diphosphate <=> 4-Hydroxy-3-polyprenylbenzoate. all-trans-Polyprenyl diphosphate + 4-Hydroxybenzoate <=> 4-Hydroxy-3-polyprenylbenzoate + Diphosphate (R05000, EC 2.5.1.39). Catalysed by 4-hydroxybenzoate polyprenyltransferase: PMT9312_0456.
  2-Polyprenyl-6-methoxyphenol <=> 2-Methoxy-6-all-trans-polyprenyl-1,4-benzoquinol. 2-Polyprenyl-6-methoxyphenol + Oxygen <=> 2-Methoxy-6-all-trans-polyprenyl-1,4-benzoquinol + H2O (R12658, EC 1.14.13.-). Catalysed by 2-octaprenyl-6-methoxyphenol hydroxylase: PMT9312_0966.
  N-Succinyl-2-L-amino-6-oxoheptanedioate <=> N-Succinyl-LL-2,6-diaminoheptanedioate. N-Succinyl-LL-2,6-diaminoheptanedioate + 2-Oxoglutarate <=> N-Succinyl-2-L-amino-6-oxoheptanedioate + L-Glutamate (R04475, EC 2.6.1.17). Catalysed by acetylornithine/N-succinyldiaminopimelate aminotransferase: PMT9312_1397.
  Coproporphyrin III <=> Fe-coproporphyrin III. Fe-coproporphyrin III + 2 H+ <=> Coproporphyrin III + Fe2+ (R11329, EC 4.99.1.9). Catalysed by protoporphyrin/coproporphyrin ferrochelatase: PMT9312_0525.
  L-Leucine <=> 4-Methyl-2-oxopentanoate. L-Leucine + 2-Oxoglutarate <=> 4-Methyl-2-oxopentanoate + L-Glutamate (R01090, EC 2.6.1.42). Catalysed by branched-chain amino acid aminotransferase: PMT9312_0922, PMT9312_1786.
  D-Fructose 6-phosphate <=> D-Mannose 6-phosphate. D-Mannose 6-phosphate <=> D-Fructose 6-phosphate (R00772, EC 5.3.1.8). Catalysed by mannose-6-phosphate isomerase: PMT9312_1329.
  Oxaloacetate <=> L-Aspartate. L-Aspartate + 2-Oxoglutarate <=> Oxaloacetate + L-Glutamate (R00355, EC 2.6.1.1). Catalysed by aspartate aminotransferase: PMT9312_0674.
  Anthraniloyl-CoA <=> 2-Methylquinolin-4-ol. Anthraniloyl-CoA + 2 Malonyl-CoA <=> 2-Methylquinolin-4-ol + 3 CO2 + 3 CoA (R12049, EC 2.3.1.-). Catalysed by acyl carrier protein: PMT9312_1701.
  Indoleglycerol phosphate <=> Indole. Indoleglycerol phosphate <=> Indole + D-Glyceraldehyde 3-phosphate (R02340, EC 4.2.1.20). Catalysed by tryptophan synthase alpha chain: PMT9312_0572; tryptophan synthase beta chain: PMT9312_0166.
  Acetate <=> Acetyl-CoA. ATP + Acetate + CoA <=> AMP + Diphosphate + Acetyl-CoA (R00235, EC 6.2.1.1). Catalysed by acetyl-CoA synthetase: PMT9312_0619.
  5,10-Methylenetetrahydrofolate <=> 5-Methyltetrahydrofolate. 5-Methyltetrahydrofolate + NAD+ <=> 5,10-Methylenetetrahydrofolate + NADH + H+ (R07168, EC 1.5.1.54). Catalysed by methylenetetrahydrofolate reductase (NADH): PMT9312_0155.
  2-Dehydro-3-deoxy-6-phospho-D-gluconate <=> D-Glyceraldehyde 3-phosphate + Pyruvate (R05605, EC 4.1.2.14). Catalysed by 2-dehydro-3-deoxyphosphogluconate aldolase / (4S)-4-hydroxy-2-oxoglutarate aldolase: PMT9312_0227.
  Thiamin monophosphate <=> Thiamine. Thiamin monophosphate + H2O <=> Thiamine + Orthophosphate (R02135, EC 3.1.3.100). Catalysed by ribosome biogenesis GTPase / thiamine phosphate phosphatase: PMT9312_0019.
  2-trans,6-trans-Farnesal <=> Farnesoic acid. 2-trans,6-trans-Farnesal + NAD+ + H2O <=> Farnesoic acid + NADH + H+ (R08146, EC 1.2.1.3). Catalysed by aldehyde dehydrogenase (NAD+): PMT9312_0337.
  Starch <=> Maltodextrin. Starch + n H2O <=> (n+1) Maltodextrin (R11261, EC 3.2.1.68). Catalysed by isoamylase: PMT9312_1420.
  L-Threonine <=> 2-Oxobutanoate. L-Threonine <=> 2-Oxobutanoate + Ammonia (R00996, EC 4.3.1.19). Catalysed by threonine dehydratase: PMT9312_0892.
  7,8-Dihydroneopterin 3'-triphosphate <=> 6-Pyruvoyltetrahydropterin. 7,8-Dihydroneopterin 3'-triphosphate <=> 6-Pyruvoyltetrahydropterin + Triphosphate (R04286, EC 4.2.3.12). Catalysed by 6-pyruvoyltetrahydropterin/6-carboxytetrahydropterin synthase: PMT9312_0110, PMT9312_0579.
  N-Acetyl-D-mannosamine 6-phosphate <=> N-Acetylneuraminate 9-phosphate. N-Acetylneuraminate 9-phosphate + Orthophosphate <=> N-Acetyl-D-mannosamine 6-phosphate + Phosphoenolpyruvate + H2O (R04435, EC 2.5.1.56). Catalysed by N-acetylneuraminate synthase: PMT9312_1346.
  Ammonia <=> L-Glutamine. ATP + L-Glutamate + Ammonia <=> ADP + Orthophosphate + L-Glutamine (R00253, EC 6.3.1.2). Catalysed by glutamine synthetase: PMT9312_0880.
  (2R)-O-Phospho-3-sulfolactate <=> (2R)-3-Sulfolactate. (2R)-O-Phospho-3-sulfolactate + H2O <=> (2R)-3-Sulfolactate + Orthophosphate (R05789, EC 3.1.3.71). Catalysed by 2-phosphosulfolactate phosphatase: PMT9312_0614.
  Sedoheptulose 7-phosphate <=> D-glycero-beta-D-manno-Heptose 7-phosphate (R05645, EC 5.3.1.28). Catalysed by D-sedoheptulose 7-phosphate isomerase: PMT9312_1337, PMT9312_1347.
  L-Tyrosine <=> 3-(4-Hydroxyphenyl)pyruvate. L-Tyrosine + 2-Oxoglutarate <=> 3-(4-Hydroxyphenyl)pyruvate + L-Glutamate (R00734, EC 2.6.1.1, 2.6.1.9). Catalysed by aspartate aminotransferase: PMT9312_0674; histidinol-phosphate aminotransferase: PMT9312_0188.
  L-Serine <=> Pyruvate. L-Serine <=> Pyruvate + Ammonia (R00220, EC 4.3.1.19). Catalysed by threonine dehydratase: PMT9312_0892.
  3-Aminopropanal <=> beta-Alanine. 3-Aminopropanal + NAD+ + H2O <=> beta-Alanine + NADH + H+ (R00904, EC 1.2.1.3). Catalysed by aldehyde dehydrogenase (NAD+): PMT9312_0337.
  8-Amino-7-(carboxyamino)nonanoate <=> Dethiobiotin. 8-Amino-7-(carboxyamino)nonanoate + ATP <=> Dethiobiotin + ADP + Orthophosphate (R12934, EC 6.3.3.3). Catalysed by dethiobiotin synthetase: PMT9312_1564.
  1D-myo-Inositol 3-phosphate <=> myo-Inositol. 1D-myo-Inositol 3-phosphate + H2O <=> myo-Inositol + Orthophosphate (R01187, EC 3.1.3.25). Catalysed by myo-inositol-1(or 4)-monophosphatase: PMT9312_0100, PMT9312_0901.
  N4-Acetylaminobutanal <=> 4-Acetamidobutanoate. N4-Acetylaminobutanal + NAD+ + H2O <=> 4-Acetamidobutanoate + NADH + H+ (R05050, EC 1.2.1.3). Catalysed by aldehyde dehydrogenase (NAD+): PMT9312_0337.
  UDP-alpha-D-galactose <=> UDP-glucose. UDP-glucose <=> UDP-alpha-D-galactose (R00291, EC 5.1.3.2). Catalysed by UDP-glucose 4-epimerase: PMT9312_1317, PMT9312_1334.
  1-Acyl-sn-glycerol 3-phosphate <=> Phosphatidate. Phosphatidate + CoA <=> 1-Acyl-sn-glycerol 3-phosphate + Acyl-CoA (R02241, EC 2.3.1.51). Catalysed by 1-acyl-sn-glycerol-3-phosphate acyltransferase: PMT9312_0140.
  2,5-Dioxopentanoate <=> 2-Oxoglutarate. 2,5-Dioxopentanoate + NADP+ + H2O <=> 2-Oxoglutarate + NADPH + H+ (R00264, EC 1.2.1.3). Catalysed by aldehyde dehydrogenase (NAD+): PMT9312_0337.
  (S)-1-Pyrroline-5-carboxylate <=> L-Proline. L-Proline + NAD+ <=> (S)-1-Pyrroline-5-carboxylate + NADH + H+ (R01248, EC 1.5.1.2). Catalysed by pyrroline-5-carboxylate reductase: PMT9312_0392.
  delta-Carotene <=> alpha-Carotene (R06962, EC 5.5.1.19). Catalysed by lycopene beta-cyclase: PMT9312_0633, PMT9312_1075.
  3-Phospho-D-glycerate <=> 3-Phosphonooxypyruvate. 3-Phospho-D-glycerate + NAD+ <=> 3-Phosphonooxypyruvate + NADH + H+ (R01513, EC 1.1.1.95). Catalysed by D-3-phosphoglycerate dehydrogenase / 2-oxoglutarate reductase: PMT9312_1452.
  L-Arogenate <=> L-Tyrosine. L-Arogenate + NADP+ <=> L-Tyrosine + CO2 + NADPH + H+ (R00733, EC 1.3.1.78). Catalysed by arogenate dehydrogenase (NADP+): PMT9312_1657.
